One subsystem of Lactobacillus plantarum strain Nizo2830 (Tjmoutinho/Lactobacillus), a genome-scale metabolic model of Lactiplantibacillus plantarum: 15 reactions and 20 genes.
The model file names no subsystems; reactions are grouped by the subsystem or pathway that their identifiers have in BiGG, VMH, KEGG or MetaCyc, so a group may be only a fragment of its pathway.

- UDP-glucose ⇌ UDP-galactose in the cytosol. UDPglucose 4-epimerase (EC 5.1.3.2), encoded by 1590_._213_._peg_._1899 or 1590_._213_._peg_._2742 or 1590_._213_._peg_._3180.
- UTP + D-Galactose 1-phosphate ⇌ PPi + UDP-galactose in the cytosol. UTP:alpha-D-galactose-1-phosphate uridylyltransferase (EC 2.7.7.10), encoded by 1590_._213_._peg_._1898 or 1590_._213_._peg_._420.
- 6-Phospho-D-galactose ⇌ D-Tagatose 6-phosphate in the cytosol. D-Galactose 6-phosphate ketol-isomerase (EC 5.3.1.26), encoded by 1590_._213_._peg_._1966.
- UTP + D-Tagatose 6-phosphate ⇌ UDP + H+ + D-Tagatose 1,6-biphosphate in the cytosol. UTP:D-Tagatose 6-phosphate 1-phosphotransferase (EC 2.7.1.11), encoded by 1590_._213_._peg_._1500 or 1590_._213_._peg_._7.
- CTP + D-Tagatose 6-phosphate ⇌ H+ + CDP + D-Tagatose 1,6-biphosphate in the cytosol. CTP:D-Tagatose 6-phosphate 1-phosphotransferase (EC 2.7.1.11), encoded by 1590_._213_._peg_._1500 or 1590_._213_._peg_._7.
- ATP + D-Tagatose 6-phosphate ⇌ ADP + H+ + D-Tagatose 1,6-biphosphate in the cytosol. ATP:D-tagatose-6-phosphate 1-phosphotransferase (EC 2.7.1.11, 2.7.1.144, 2.7.1.56), encoded by 1590_._213_._peg_._2733 or 1590_._213_._peg_._501 or (1590_._213_._peg_._1500 or 1590_._213_._peg_._7) or 1590_._213_._peg_._1900.
- ITP + D-Tagatose 6-phosphate ⇌ H+ + IDP + D-Tagatose 1,6-biphosphate in the cytosol. ITP:D-Tagatose 6-phosphate 1-phosphotransferase (EC 2.7.1.11), encoded by 1590_._213_._peg_._1500 or 1590_._213_._peg_._7.
- NAD + Galactitol 1-phosphate ⇌ NADH + H+ + D-Tagatose 6-phosphate in the cytosol. Galactitol-1-phosphate:NAD oxidoreductase (EC 1.1.1.-, 1.1.1.251), encoded by 1590_._213_._peg_._1958 or 1590_._213_._peg_._1958.
- H2O + Stachyose → Galactose + Melitose in the cytosol. a-galactosidase (stachyose) (EC 3.2.1.22), encoded by 1590_._213_._peg_._1903 or 1590_._213_._peg_._2269.
- H2O + Melibiose ⇌ D-Glucose + Galactose in the cytosol. melibiose galactohydrolase (EC 3.2.1.22), encoded by 1590_._213_._peg_._1903 or 1590_._213_._peg_._2269.
- ATP + Galactose ⇌ ADP + H+ + D-Galactose 1-phosphate in the cytosol. ATP:D-galactose 1-phosphotransferase (EC 2.7.1.6), encoded by 1590_._213_._peg_._1900.
- H2O + Melitose → Sucrose + Galactose in the cytosol. Raffinose galactohydrolase (EC 3.2.1.22), encoded by 1590_._213_._peg_._1903 or 1590_._213_._peg_._2269.
- H2O + Sucrose → D-Glucose + D-Fructose in the cytosol. sucrose glucohydrolase (EC 3.2.1.10, 3.2.1.20, 3.2.1.48), encoded by (1590_._213_._peg_._2025 or 1590_._213_._peg_._2258 or 1590_._213_._peg_._2273 or 1590_._213_._peg_._2276) or 1590_._213_._peg_._2029.
- 2-Dehydro-3-deoxy-D-galactonate 6-phosphate ⇌ Pyruvate + Glyceraldehyde3-phosphate in the cytosol. 2-dehydro-3-deoxy-D-galactonate-6-phosphate D-glyceraldehyde-3-phosphate-lyase (pyruvate-forming) (EC 4.1.2.21, 4.1.2.55), encoded by 1590_._213_._peg_._810.
- H2O + Manninotriose → Galactose + Melibiose in the cytosol. rxn03838 (EC 3.2.1.22), encoded by 1590_._213_._peg_._1903 or 1590_._213_._peg_._2269.

Genes: 1590_._213_._peg_._1500, 1590_._213_._peg_._7, 1590_._213_._peg_._2733, 1590_._213_._peg_._501, 1590_._213_._peg_._1900, 1590_._213_._peg_._1899, 1590_._213_._peg_._2742, 1590_._213_._peg_._3180, 1590_._213_._peg_._2025, 1590_._213_._peg_._2258, 1590_._213_._peg_._2273, 1590_._213_._peg_._2276, 1590_._213_._peg_._2029, 1590_._213_._peg_._1966, 1590_._213_._peg_._1903, 1590_._213_._peg_._2269, 1590_._213_._peg_._1958, 1590_._213_._peg_._1898, 1590_._213_._peg_._420, 1590_._213_._peg_._810

Subsystem: Galactose metabolism